A KEGG organism pathway
Organism: Cellulophaga lytica HI1 (Prokaryotes > Bacteria > Bacteroidota > Cellulophaga) (part 1 of 6)
The steps and any description are KEGG's general ones. This genome's genes are matched to them by orthology.

Reaction sequence 1:
Step 1: Acetyl-[acyl-carrier protein] + Malonyl-[acyl-carrier protein] <=> Acetoacetyl-[acp]. Acetyl-[acyl-carrier protein] + Malonyl-[acyl-carrier protein] <=> Acetoacetyl-[acp] + CO2 + Acyl-carrier protein (R04355, EC 2.3.1.179). Catalysed by 3-oxoacyl-[acyl-carrier-protein] synthase II: IX49_06155.
Step 2: Acetoacetyl-[acp] <=> (3R)-3-Hydroxybutanoyl-[acyl-carrier protein]. (3R)-3-Hydroxybutanoyl-[acyl-carrier protein] + NADP+ <=> Acetoacetyl-[acp] + NADPH + H+ (R04533, EC 1.1.1.100). Catalysed by 3-oxoacyl-[acyl-carrier protein] reductase: IX49_04600, IX49_14930.
Step 3: (3R)-3-Hydroxybutanoyl-[acyl-carrier protein] <=> But-2-enoyl-[acyl-carrier protein]. (3R)-3-Hydroxybutanoyl-[acyl-carrier protein] <=> But-2-enoyl-[acyl-carrier protein] + H2O (R04428, EC 4.2.1.59). Catalysed by UDP-3-O-[3-hydroxymyristoyl] N-acetylglucosamine deacetylase / 3-hydroxyacyl-[acyl-carrier-protein] dehydratase: IX49_14960.
Step 4: But-2-enoyl-[acyl-carrier protein] <=> Butyryl-[acp]. Butyryl-[acp] + NAD+ <=> But-2-enoyl-[acyl-carrier protein] + NADH + H+ (R04429, EC 1.3.1.9). Catalysed by enoyl-[acyl-carrier protein] reductase I: IX49_16630; enoyl-[acyl-carrier protein] reductase II: IX49_00755. Alternatively: Butyryl-[acp] + NADP+ <=> But-2-enoyl-[acyl-carrier protein] + NADPH + H+ (R04430, EC 1.3.1.10). Catalysed by enoyl-[acyl-carrier protein] reductase I: IX49_16630.
Step 5: Butyryl-[acp] + Malonyl-[acyl-carrier protein] <=> 3-Oxohexanoyl-[acp]. Butyryl-[acp] + Malonyl-[acyl-carrier protein] <=> 3-Oxohexanoyl-[acp] + CO2 + Acyl-carrier protein (R04952, EC 2.3.1.179). Catalysed by 3-oxoacyl-[acyl-carrier-protein] synthase II: IX49_06155.
Step 6: 3-Oxohexanoyl-[acp] <=> (3R)-3-Hydroxyhexanoyl-[acyl-carrier protein]. (3R)-3-Hydroxyhexanoyl-[acyl-carrier protein] + NADP+ <=> 3-Oxohexanoyl-[acp] + NADPH + H+ (R04953, EC 1.1.1.100). Catalysed by 3-oxoacyl-[acyl-carrier protein] reductase: IX49_04600, IX49_14930.
Step 7: (3R)-3-Hydroxyhexanoyl-[acyl-carrier protein] <=> trans-Hex-2-enoyl-[acp]. (3R)-3-Hydroxyhexanoyl-[acyl-carrier protein] <=> trans-Hex-2-enoyl-[acp] + H2O (R04954, EC 4.2.1.59). Catalysed by UDP-3-O-[3-hydroxymyristoyl] N-acetylglucosamine deacetylase / 3-hydroxyacyl-[acyl-carrier-protein] dehydratase: IX49_14960.
Step 8: trans-Hex-2-enoyl-[acp] <=> Hexanoyl-[acp]. Hexanoyl-[acp] + NAD+ <=> trans-Hex-2-enoyl-[acp] + NADH + H+ (R04955, EC 1.3.1.9). Catalysed by enoyl-[acyl-carrier protein] reductase I: IX49_16630; enoyl-[acyl-carrier protein] reductase II: IX49_00755. Alternatively: Hexanoyl-[acp] + NADP+ <=> trans-Hex-2-enoyl-[acp] + NADPH + H+ (R04956, EC 1.3.1.10). Catalysed by enoyl-[acyl-carrier protein] reductase I: IX49_16630.
Step 9: Hexanoyl-[acp] + Malonyl-[acyl-carrier protein] <=> 3-Oxooctanoyl-[acp]. Hexanoyl-[acp] + Malonyl-[acyl-carrier protein] <=> 3-Oxooctanoyl-[acp] + CO2 + Acyl-carrier protein (R04957, EC 2.3.1.179). Catalysed by 3-oxoacyl-[acyl-carrier-protein] synthase II: IX49_06155.
Step 10: 3-Oxooctanoyl-[acp] <=> (3R)-3-Hydroxyoctanoyl-[acyl-carrier protein]. (3R)-3-Hydroxyoctanoyl-[acyl-carrier protein] + NADP+ <=> 3-Oxooctanoyl-[acp] + NADPH + H+ (R04536, EC 1.1.1.100). Catalysed by 3-oxoacyl-[acyl-carrier protein] reductase: IX49_04600, IX49_14930.
Step 11: (3R)-3-Hydroxyoctanoyl-[acyl-carrier protein] <=> trans-Oct-2-enoyl-[acp]. (3R)-3-Hydroxyoctanoyl-[acyl-carrier protein] <=> trans-Oct-2-enoyl-[acp] + H2O (R04537, EC 4.2.1.59). Catalysed by UDP-3-O-[3-hydroxymyristoyl] N-acetylglucosamine deacetylase / 3-hydroxyacyl-[acyl-carrier-protein] dehydratase: IX49_14960.
Step 12: trans-Oct-2-enoyl-[acp] <=> Octanoyl-[acp]. Octanoyl-[acp] + NAD+ <=> trans-Oct-2-enoyl-[acp] + NADH + H+ (R04958, EC 1.3.1.9). Catalysed by enoyl-[acyl-carrier protein] reductase I: IX49_16630; enoyl-[acyl-carrier protein] reductase II: IX49_00755. Alternatively: Octanoyl-[acp] + NADP+ <=> trans-Oct-2-enoyl-[acp] + NADPH + H+ (R04959, EC 1.3.1.10). Catalysed by enoyl-[acyl-carrier protein] reductase I: IX49_16630.
Step 13: Octanoyl-[acp] + Malonyl-[acyl-carrier protein] <=> 3-Oxodecanoyl-[acp]. Octanoyl-[acp] + Malonyl-[acyl-carrier protein] <=> 3-Oxodecanoyl-[acp] + CO2 + Acyl-carrier protein (R04960, EC 2.3.1.179). Catalysed by 3-oxoacyl-[acyl-carrier-protein] synthase II: IX49_06155.
Step 14: 3-Oxodecanoyl-[acp] <=> (3R)-3-Hydroxydecanoyl-[acyl-carrier protein]. (3R)-3-Hydroxydecanoyl-[acyl-carrier protein] + NADP+ <=> 3-Oxodecanoyl-[acp] + NADPH (R04534, EC 1.1.1.100). Catalysed by 3-oxoacyl-[acyl-carrier protein] reductase: IX49_04600, IX49_14930.
Step 15: (3R)-3-Hydroxydecanoyl-[acyl-carrier protein] <=> trans-Dec-2-enoyl-[acp]. (3R)-3-Hydroxydecanoyl-[acyl-carrier protein] <=> trans-Dec-2-enoyl-[acp] + H2O (R04535, EC 4.2.1.59). Catalysed by UDP-3-O-[3-hydroxymyristoyl] N-acetylglucosamine deacetylase / 3-hydroxyacyl-[acyl-carrier-protein] dehydratase: IX49_14960.
Step 16: trans-Dec-2-enoyl-[acp] <=> Decanoyl-[acp]. Decanoyl-[acp] + NAD+ <=> trans-Dec-2-enoyl-[acp] + NADH + H+ (R04961, EC 1.3.1.9). Catalysed by enoyl-[acyl-carrier protein] reductase I: IX49_16630; enoyl-[acyl-carrier protein] reductase II: IX49_00755. Alternatively: Decanoyl-[acp] + NADP+ <=> trans-Dec-2-enoyl-[acp] + NADPH + H+ (R04962, EC 1.3.1.10). Catalysed by enoyl-[acyl-carrier protein] reductase I: IX49_16630.
Step 17: Decanoyl-[acp] + Malonyl-[acyl-carrier protein] <=> 3-Oxododecanoyl-[acp]. Decanoyl-[acp] + Malonyl-[acyl-carrier protein] <=> 3-Oxododecanoyl-[acp] + CO2 + Acyl-carrier protein (R04963, EC 2.3.1.179). Catalysed by 3-oxoacyl-[acyl-carrier-protein] synthase II: IX49_06155.
Step 18: 3-Oxododecanoyl-[acp] <=> (3R)-3-Hydroxydodecanoyl-[acyl-carrier protein]. (3R)-3-Hydroxydodecanoyl-[acyl-carrier protein] + NADP+ <=> 3-Oxododecanoyl-[acp] + NADPH + H+ (R04964, EC 1.1.1.100). Catalysed by 3-oxoacyl-[acyl-carrier protein] reductase: IX49_04600, IX49_14930.
Step 19: (3R)-3-Hydroxydodecanoyl-[acyl-carrier protein] <=> trans-Dodec-2-enoyl-[acp]. (3R)-3-Hydroxydodecanoyl-[acyl-carrier protein] <=> trans-Dodec-2-enoyl-[acp] + H2O (R04965, EC 4.2.1.59). Catalysed by UDP-3-O-[3-hydroxymyristoyl] N-acetylglucosamine deacetylase / 3-hydroxyacyl-[acyl-carrier-protein] dehydratase: IX49_14960.
Step 20: trans-Dodec-2-enoyl-[acp] <=> Dodecanoyl-[acyl-carrier protein]. Dodecanoyl-[acyl-carrier protein] + NAD+ <=> trans-Dodec-2-enoyl-[acp] + NADH + H+ (R04724, EC 1.3.1.9). Catalysed by enoyl-[acyl-carrier protein] reductase I: IX49_16630; enoyl-[acyl-carrier protein] reductase II: IX49_00755. Alternatively: Dodecanoyl-[acyl-carrier protein] + NADP+ <=> trans-Dodec-2-enoyl-[acp] + NADPH + H+ (R04725, EC 1.3.1.10). Catalysed by enoyl-[acyl-carrier protein] reductase I: IX49_16630.
Step 21: Dodecanoyl-[acyl-carrier protein] + Malonyl-[acyl-carrier protein] <=> 3-Oxotetradecanoyl-[acp]. Dodecanoyl-[acyl-carrier protein] + Malonyl-[acyl-carrier protein] <=> 3-Oxotetradecanoyl-[acp] + CO2 + Acyl-carrier protein (R04726, EC 2.3.1.179). Catalysed by 3-oxoacyl-[acyl-carrier-protein] synthase II: IX49_06155.
Step 22: 3-Oxotetradecanoyl-[acp] <=> (3R)-3-Hydroxytetradecanoyl-[acyl-carrier protein]. (3R)-3-Hydroxytetradecanoyl-[acyl-carrier protein] + NADP+ <=> 3-Oxotetradecanoyl-[acp] + NADPH + H+ (R04566, EC 1.1.1.100). Catalysed by 3-oxoacyl-[acyl-carrier protein] reductase: IX49_04600, IX49_14930.
Step 23: (3R)-3-Hydroxytetradecanoyl-[acyl-carrier protein] <=> trans-Tetradec-2-enoyl-[acp]. (3R)-3-Hydroxytetradecanoyl-[acyl-carrier protein] <=> trans-Tetradec-2-enoyl-[acp] + H2O (R04568, EC 4.2.1.59). Catalysed by UDP-3-O-[3-hydroxymyristoyl] N-acetylglucosamine deacetylase / 3-hydroxyacyl-[acyl-carrier-protein] dehydratase: IX49_14960.
Step 24: trans-Tetradec-2-enoyl-[acp] <=> Tetradecanoyl-[acp]. Tetradecanoyl-[acp] + NAD+ <=> trans-Tetradec-2-enoyl-[acp] + NADH + H+ (R04966, EC 1.3.1.9). Catalysed by enoyl-[acyl-carrier protein] reductase I: IX49_16630; enoyl-[acyl-carrier protein] reductase II: IX49_00755. Alternatively: Tetradecanoyl-[acp] + NADP+ <=> trans-Tetradec-2-enoyl-[acp] + NADPH + H+ (R04967, EC 1.3.1.10). Catalysed by enoyl-[acyl-carrier protein] reductase I: IX49_16630.
Step 25: Tetradecanoyl-[acp] + Malonyl-[acyl-carrier protein] <=> 3-Oxohexadecanoyl-[acp]. Tetradecanoyl-[acp] + Malonyl-[acyl-carrier protein] <=> 3-Oxohexadecanoyl-[acp] + CO2 + Acyl-carrier protein (R04968, EC 2.3.1.179). Catalysed by 3-oxoacyl-[acyl-carrier-protein] synthase II: IX49_06155.
Step 26: 3-Oxohexadecanoyl-[acp] <=> (3R)-3-Hydroxypalmitoyl-[acyl-carrier protein]. (3R)-3-Hydroxypalmitoyl-[acyl-carrier protein] + NADP+ <=> 3-Oxohexadecanoyl-[acp] + NADPH + H+ (R04543, EC 1.1.1.100). Catalysed by 3-oxoacyl-[acyl-carrier protein] reductase: IX49_04600, IX49_14930.
Step 27: (3R)-3-Hydroxypalmitoyl-[acyl-carrier protein] <=> trans-Hexadec-2-enoyl-[acp]. (3R)-3-Hydroxypalmitoyl-[acyl-carrier protein] <=> trans-Hexadec-2-enoyl-[acp] + H2O (R04544, EC 4.2.1.59). Catalysed by UDP-3-O-[3-hydroxymyristoyl] N-acetylglucosamine deacetylase / 3-hydroxyacyl-[acyl-carrier-protein] dehydratase: IX49_14960.
Step 28: trans-Hexadec-2-enoyl-[acp] <=> Hexadecanoyl-[acp]. Hexadecanoyl-[acp] + NAD+ <=> trans-Hexadec-2-enoyl-[acp] + NADH + H+ (R04969, EC 1.3.1.9). Catalysed by enoyl-[acyl-carrier protein] reductase I: IX49_16630; enoyl-[acyl-carrier protein] reductase II: IX49_00755. Alternatively: Hexadecanoyl-[acp] + NADP+ <=> trans-Hexadec-2-enoyl-[acp] + NADPH + H+ (R04970, EC 1.3.1.10). Catalysed by enoyl-[acyl-carrier protein] reductase I: IX49_16630.

Reaction sequence 2:
Step 1: Acetyl-CoA + Oxaloacetate <=> Citrate. Citrate + CoA <=> Acetyl-CoA + H2O + Oxaloacetate (R00351, EC 2.3.3.1). Catalysed by citrate synthase: gltA (IX49_10815).
Step 2: Citrate <=> Isocitrate. Citrate <=> cis-Aconitate + H2O (R01325, EC 4.2.1.3). Catalysed by aconitate hydratase: IX49_02040. Then: Isocitrate <=> cis-Aconitate + H2O (R01900, EC 4.2.1.3). Catalysed by aconitate hydratase: IX49_02040. Alternatively: Citrate <=> Isocitrate (R01324, EC 4.2.1.3). Catalysed by aconitate hydratase: IX49_02040.
Step 3: Isocitrate <=> 2-Oxoglutarate. Isocitrate + NADP+ <=> Oxalosuccinate + NADPH + H+ (R01899, EC 1.1.1.42). Catalysed by isocitrate dehydrogenase: IX49_16780. Then: Oxalosuccinate <=> 2-Oxoglutarate + CO2 (R00268, EC 1.1.1.42). Catalysed by isocitrate dehydrogenase: IX49_16780. Alternatively: Isocitrate + NADP+ <=> 2-Oxoglutarate + CO2 + NADPH + H+ (R00267, EC 1.1.1.42). Catalysed by isocitrate dehydrogenase: IX49_16780.
Step 4: 2-Oxoglutarate + Enzyme N6-(lipoyl)lysine => [Dihydrolipoyllysine-residue succinyltransferase] S-succinyldihydrolipoyllysine. 2-Oxoglutarate + Thiamin diphosphate <=> 3-Carboxy-1-hydroxypropyl-ThPP + CO2 (R00621, EC 1.2.4.2). Catalysed by 2-oxoglutarate dehydrogenase E1 component: IX49_08985. Then: 3-Carboxy-1-hydroxypropyl-ThPP + Enzyme N6-(lipoyl)lysine <=> [Dihydrolipoyllysine-residue succinyltransferase] S-succinyldihydrolipoyllysine + Thiamin diphosphate (R03316, EC 1.2.4.2). Catalysed by 2-oxoglutarate dehydrogenase E1 component: IX49_08985. Alternatively: 2-Oxoglutarate + Enzyme N6-(lipoyl)lysine <=> [Dihydrolipoyllysine-residue succinyltransferase] S-succinyldihydrolipoyllysine + CO2 (R01700, EC 1.2.4.2). Catalysed by 2-oxoglutarate dehydrogenase E1 component: IX49_08985.
Step 5: [Dihydrolipoyllysine-residue succinyltransferase] S-succinyldihydrolipoyllysine => Succinyl-CoA + Enzyme N6-(dihydrolipoyl)lysine. Succinyl-CoA + Enzyme N6-(dihydrolipoyl)lysine <=> CoA + [Dihydrolipoyllysine-residue succinyltransferase] S-succinyldihydrolipoyllysine (R02570, EC 2.3.1.61). Catalysed by 2-oxoglutarate dehydrogenase E2 component (dihydrolipoamide succinyltransferase): IX49_02145, IX49_08990.
Step 6: Enzyme N6-(dihydrolipoyl)lysine <=> Enzyme N6-(lipoyl)lysine. Enzyme N6-(dihydrolipoyl)lysine + NAD+ <=> Enzyme N6-(lipoyl)lysine + NADH + H+ (R07618, EC 1.8.1.4). Catalysed by dihydrolipoyl dehydrogenase: IX49_00635, IX49_15245.
Step 7: Succinyl-CoA <=> Succinate. ATP + Succinate + CoA <=> ADP + Orthophosphate + Succinyl-CoA (R00405, EC 6.2.1.5). Catalysed by succinyl-CoA synthetase alpha subunit: IX49_14940; succinyl-CoA synthetase beta subunit: sucC (IX49_00180).
Step 8: Succinate <=> Fumarate. Quinone + Succinate <=> Hydroquinone + Fumarate (R02164, EC 1.3.5.1). Catalysed by succinate dehydrogenase flavoprotein subunit: sdhA (IX49_06945); succinate dehydrogenase iron-sulfur subunit: IX49_06950; succinate dehydrogenase cytochrome b subunit: IX49_06940.
Step 9: Fumarate <=> (S)-Malate. (S)-Malate <=> Fumarate + H2O (R01082, EC 4.2.1.2). Catalysed by fumarate hydratase, class II: fumC (IX49_13635).
Step 10: (S)-Malate <=> Oxaloacetate. (S)-Malate + NAD+ <=> Oxaloacetate + NADH + H+ (R00342, EC 1.1.1.37). Catalysed by malate dehydrogenase: IX49_11450. Alternatively: (S)-Malate + Quinone <=> Oxaloacetate + Hydroquinone (R00361, EC 1.1.5.4). Catalysed by malate dehydrogenase (quinone): IX49_05370.

Reaction sequence 3:
Step 1: Pyruvate <=> (S)-2-Acetolactate. (S)-2-Acetolactate + CO2 <=> 2 Pyruvate (R00226, EC 2.2.1.6). Catalysed by acetolactate synthase I/II/III large subunit: IX49_13830; acetolactate synthase I/III small subunit: IX49_13835.
Step 2: (S)-2-Acetolactate <=> 3-Hydroxy-3-methyl-2-oxobutanoic acid (R05071, EC 1.1.1.86). Catalysed by ketol-acid reductoisomerase: IX49_13840.
Step 3: 3-Hydroxy-3-methyl-2-oxobutanoic acid => (R)-2,3-Dihydroxy-3-methylbutanoate. (R)-2,3-Dihydroxy-3-methylbutanoate + NADP+ <=> 3-Hydroxy-3-methyl-2-oxobutanoic acid + NADPH + H+ (R04440, EC 1.1.1.86). Catalysed by ketol-acid reductoisomerase: IX49_13840.
- Alternative to steps 2-3: (S)-2-Acetolactate => (R)-2,3-Dihydroxy-3-methylbutanoate. (R)-2,3-Dihydroxy-3-methylbutanoate + NADP+ <=> (S)-2-Acetolactate + NADPH + H+ (R04439, EC 1.1.1.86). Catalysed by ketol-acid reductoisomerase: IX49_13840.
Step 4: (R)-2,3-Dihydroxy-3-methylbutanoate <=> 3-Methyl-2-oxobutanoic acid. (R)-2,3-Dihydroxy-3-methylbutanoate <=> 3-Methyl-2-oxobutanoic acid + H2O (R04441, EC 4.2.1.9). Catalysed by dihydroxy-acid dehydratase: IX49_13825.
Step 5: 3-Methyl-2-oxobutanoic acid <=> L-Valine. L-Valine + 2-Oxoglutarate <=> 3-Methyl-2-oxobutanoic acid + L-Glutamate (R01214, EC 2.6.1.42). Catalysed by branched-chain amino acid aminotransferase: IX49_01385, IX49_16090.
Step 6: New starting compound: 2-Oxobutanoate <=> (S)-2-Aceto-2-hydroxybutanoate. Pyruvate + 2-Oxobutanoate <=> (S)-2-Aceto-2-hydroxybutanoate + CO2 (R08648, EC 2.2.1.6). Catalysed by acetolactate synthase I/II/III large subunit: IX49_13830; acetolactate synthase I/III small subunit: IX49_13835.
Step 7: (S)-2-Aceto-2-hydroxybutanoate <=> (R)-3-Hydroxy-3-methyl-2-oxopentanoate (R05069, EC 1.1.1.86). Catalysed by ketol-acid reductoisomerase: IX49_13840.
Step 8: (R)-3-Hydroxy-3-methyl-2-oxopentanoate => (R)-2,3-Dihydroxy-3-methylpentanoate. (R)-2,3-Dihydroxy-3-methylpentanoate + NADP+ <=> (R)-3-Hydroxy-3-methyl-2-oxopentanoate + NADPH + H+ (R05068, EC 1.1.1.86). Catalysed by ketol-acid reductoisomerase: IX49_13840.
Step 9: (R)-2,3-Dihydroxy-3-methylpentanoate <=> (S)-3-Methyl-2-oxopentanoic acid. (R)-2,3-Dihydroxy-3-methylpentanoate <=> (S)-3-Methyl-2-oxopentanoic acid + H2O (R05070, EC 4.2.1.9). Catalysed by dihydroxy-acid dehydratase: IX49_13825.
Step 10: (S)-3-Methyl-2-oxopentanoic acid <=> L-Isoleucine. L-Isoleucine + 2-Oxoglutarate <=> (S)-3-Methyl-2-oxopentanoic acid + L-Glutamate (R02199, EC 2.6.1.42). Catalysed by branched-chain amino acid aminotransferase: IX49_01385, IX49_16090.

Reaction sequence 4:
Step 1: 5-Phospho-alpha-D-ribose 1-diphosphate + L-Glutamine <=> 5-Phosphoribosylamine. 5-Phosphoribosylamine + Diphosphate + L-Glutamate <=> L-Glutamine + 5-Phospho-alpha-D-ribose 1-diphosphate + H2O (R01072, EC 2.4.2.14). Catalysed by amidophosphoribosyltransferase: IX49_06130.
Step 2: 5-Phosphoribosylamine <=> 5'-Phosphoribosylglycinamide. ATP + 5-Phosphoribosylamine + Glycine <=> ADP + Orthophosphate + 5'-Phosphoribosylglycinamide (R04144, EC 6.3.4.13). Catalysed by phosphoribosylamine---glycine ligase: IX49_06715.
Step 3: 5'-Phosphoribosylglycinamide <=> 5'-Phosphoribosyl-N-formylglycinamide. 10-Formyltetrahydrofolate + 5'-Phosphoribosylglycinamide <=> Tetrahydrofolate + 5'-Phosphoribosyl-N-formylglycinamide (R04325, EC 2.1.2.2). Catalysed by phosphoribosylglycinamide formyltransferase 1: IX49_06145.
Step 4: 5'-Phosphoribosyl-N-formylglycinamide <=> 2-(Formamido)-N1-(5'-phosphoribosyl)acetamidine. ATP + 5'-Phosphoribosyl-N-formylglycinamide + L-Glutamine + H2O <=> ADP + Orthophosphate + 2-(Formamido)-N1-(5'-phosphoribosyl)acetamidine + L-Glutamate (R04463, EC 6.3.5.3). Catalysed by phosphoribosylformylglycinamidine synthase: IX49_12820.
Step 5: 2-(Formamido)-N1-(5'-phosphoribosyl)acetamidine <=> Aminoimidazole ribotide. ATP + 2-(Formamido)-N1-(5'-phosphoribosyl)acetamidine <=> ADP + Orthophosphate + Aminoimidazole ribotide (R04208, EC 6.3.3.1). Catalysed by phosphoribosylformylglycinamidine cyclo-ligase: IX49_01660.
Step 6: Aminoimidazole ribotide <=> 5-Carboxyamino-1-(5-phospho-D-ribosyl)imidazole. ATP + Aminoimidazole ribotide + HCO3- <=> ADP + Orthophosphate + 5-Carboxyamino-1-(5-phospho-D-ribosyl)imidazole (R07404, EC 6.3.4.18). Catalysed by 5-(carboxyamino)imidazole ribonucleotide synthase: IX49_10495.
Step 7: 5-Carboxyamino-1-(5-phospho-D-ribosyl)imidazole <=> 1-(5-Phospho-D-ribosyl)-5-amino-4-imidazolecarboxylate (R07405, EC 5.4.99.18). Catalysed by 5-(carboxyamino)imidazole ribonucleotide mutase: IX49_10490.
Step 8: 1-(5-Phospho-D-ribosyl)-5-amino-4-imidazolecarboxylate <=> 1-(5'-Phosphoribosyl)-5-amino-4-(N-succinocarboxamide)-imidazole. ATP + 1-(5-Phospho-D-ribosyl)-5-amino-4-imidazolecarboxylate + L-Aspartate <=> ADP + Orthophosphate + 1-(5'-Phosphoribosyl)-5-amino-4-(N-succinocarboxamide)-imidazole (R04591, EC 6.3.2.6). Catalysed by phosphoribosylaminoimidazole-succinocarboxamide synthase: IX49_16150.
Step 9: 1-(5'-Phosphoribosyl)-5-amino-4-(N-succinocarboxamide)-imidazole <=> 1-(5'-Phosphoribosyl)-5-amino-4-imidazolecarboxamide. 1-(5'-Phosphoribosyl)-5-amino-4-(N-succinocarboxamide)-imidazole <=> Fumarate + 1-(5'-Phosphoribosyl)-5-amino-4-imidazolecarboxamide (R04559, EC 4.3.2.2). Catalysed by adenylosuccinate lyase: IX49_00390.
Step 10: 1-(5'-Phosphoribosyl)-5-amino-4-imidazolecarboxamide <=> 1-(5'-Phosphoribosyl)-5-formamido-4-imidazolecarboxamide. 10-Formyltetrahydrofolate + 1-(5'-Phosphoribosyl)-5-amino-4-imidazolecarboxamide <=> Tetrahydrofolate + 1-(5'-Phosphoribosyl)-5-formamido-4-imidazolecarboxamide (R04560, EC 2.1.2.3). Catalysed by phosphoribosylaminoimidazolecarboxamide formyltransferase / IMP cyclohydrolase: IX49_03675.
Step 11: 1-(5'-Phosphoribosyl)-5-formamido-4-imidazolecarboxamide <=> IMP. IMP + H2O <=> 1-(5'-Phosphoribosyl)-5-formamido-4-imidazolecarboxamide (R01127, EC 3.5.4.10). Catalysed by phosphoribosylaminoimidazolecarboxamide formyltransferase / IMP cyclohydrolase: IX49_03675.

Reaction sequence 5:
Step 1: L-Glutamate <=> L-Glutamyl-tRNA(Glu). tRNA(Glu) + L-Glutamate + ATP <=> L-Glutamyl-tRNA(Glu) + Diphosphate + AMP (R05578, EC 6.1.1.17). Catalysed by glutamyl-tRNA synthetase: IX49_06515.
Step 2: L-Glutamyl-tRNA(Glu) <=> (S)-4-Amino-5-oxopentanoate. L-Glutamyl-tRNA(Glu) + NADPH + H+ <=> (S)-4-Amino-5-oxopentanoate + tRNA(Glu) + NADP+ (R04109, EC 1.2.1.70). Catalysed by glutamyl-tRNA reductase: IX49_07545.
Step 3: (S)-4-Amino-5-oxopentanoate <=> 5-Aminolevulinate. 5-Aminolevulinate <=> (S)-4-Amino-5-oxopentanoate (R02272, EC 5.4.3.8). Catalysed by glutamate-1-semialdehyde 2,1-aminomutase: IX49_03205.
Step 4: 5-Aminolevulinate <=> Porphobilinogen. 2 5-Aminolevulinate <=> Porphobilinogen + 2 H2O (R00036, EC 4.2.1.24). Catalysed by porphobilinogen synthase: IX49_07610.
Step 5: Porphobilinogen <=> Hydroxymethylbilane. 4 Porphobilinogen + H2O <=> Hydroxymethylbilane + 4 Ammonia (R00084, EC 2.5.1.61). Catalysed by hydroxymethylbilane synthase: IX49_07550.
Step 6: Hydroxymethylbilane <=> Uroporphyrinogen III. Hydroxymethylbilane <=> Uroporphyrinogen III + H2O (R03165, EC 4.2.1.75). Catalysed by uroporphyrinogen-III synthase: IX49_04760.
Step 7: Uroporphyrinogen III <=> Coproporphyrinogen III. Uroporphyrinogen III <=> Coproporphyrinogen III + 4 CO2 (R03197, EC 4.1.1.37). Catalysed by uroporphyrinogen decarboxylase: hemE (IX49_07555).
Step 8: Coproporphyrinogen III <=> Protoporphyrinogen IX. Coproporphyrinogen III + Oxygen <=> Protoporphyrinogen IX + 2 CO2 + 2 H2O (R03220, EC 1.3.3.3). Catalysed by coproporphyrinogen III oxidase: IX49_07580. Alternatively: Coproporphyrinogen III + 2 S-Adenosyl-L-methionine <=> Protoporphyrinogen IX + 2 CO2 + 2 L-Methionine + 2 5'-Deoxyadenosine (R06895, EC 1.3.98.3). Catalysed by oxygen-independent coproporphyrinogen III oxidase: IX49_10990.
Step 9: Protoporphyrinogen IX <=> Protoporphyrin. Protoporphyrinogen IX + 3 Acceptor <=> Protoporphyrin + 3 Reduced acceptor (R12605, EC 1.3.99.-). Catalysed by protoporphyrinogen IX oxidase: IX49_07520.
Step 10: Protoporphyrin <=> Heme. Protoporphyrin + Fe2+ <=> Heme + 2 H+ (R00310, EC 4.98.1.1). Catalysed by protoporphyrin/coproporphyrin ferrochelatase: IX49_07525.

Reaction sequence 6:
Step 1: 5-Phospho-alpha-D-ribose 1-diphosphate <=> 1-(5-Phospho-D-ribosyl)-ATP. 1-(5-Phospho-D-ribosyl)-ATP + Diphosphate <=> ATP + 5-Phospho-alpha-D-ribose 1-diphosphate (R01071, EC 2.4.2.17). Catalysed by ATP phosphoribosyltransferase: IX49_14915.
Step 2: 1-(5-Phospho-D-ribosyl)-ATP <=> Phosphoribosyl-AMP. 1-(5-Phospho-D-ribosyl)-ATP + H2O <=> Phosphoribosyl-AMP + Diphosphate (R04035, EC 3.6.1.31). Catalysed by phosphoribosyl-AMP cyclohydrolase / phosphoribosyl-ATP pyrophosphohydrolase: IX49_14880.
Step 3: Phosphoribosyl-AMP <=> 5-(5-Phospho-D-ribosylaminoformimino)-1-(5-phosphoribosyl)-imidazole-4-carboxamide. Phosphoribosyl-AMP + H2O <=> 5-(5-Phospho-D-ribosylaminoformimino)-1-(5-phosphoribosyl)-imidazole-4-carboxamide (R04037, EC 3.5.4.19). Catalysed by phosphoribosyl-AMP cyclohydrolase / phosphoribosyl-ATP pyrophosphohydrolase: IX49_14880.
Step 4: 5-(5-Phospho-D-ribosylaminoformimino)-1-(5-phosphoribosyl)-imidazole-4-carboxamide <=> N-(5'-Phospho-D-1'-ribulosylformimino)-5-amino-1-(5''-phospho-D-ribosyl)-4-imidazolecarboxamide (R04640, EC 5.3.1.16). Catalysed by phosphoribosylformimino-5-aminoimidazole carboxamide ribotide isomerase: IX49_14890.
Step 5: N-(5'-Phospho-D-1'-ribulosylformimino)-5-amino-1-(5''-phospho-D-ribosyl)-4-imidazolecarboxamide <=> D-erythro-1-(Imidazol-4-yl)glycerol 3-phosphate. N-(5'-Phospho-D-1'-ribulosylformimino)-5-amino-1-(5''-phospho-D-ribosyl)-4-imidazolecarboxamide + L-Glutamine <=> D-erythro-1-(Imidazol-4-yl)glycerol 3-phosphate + 1-(5'-Phosphoribosyl)-5-amino-4-imidazolecarboxamide + L-Glutamate (R04558, EC 4.3.2.10). Catalysed by imidazole glycerol-phosphate synthase subunit HisF: IX49_14885; imidazole glycerol-phosphate synthase subunit HisH: IX49_14895.
Step 6: D-erythro-1-(Imidazol-4-yl)glycerol 3-phosphate <=> 3-(Imidazol-4-yl)-2-oxopropyl phosphate. D-erythro-1-(Imidazol-4-yl)glycerol 3-phosphate <=> 3-(Imidazol-4-yl)-2-oxopropyl phosphate + H2O (R03457, EC 4.2.1.19). Catalysed by imidazoleglycerol-phosphate dehydratase / histidinol-phosphatase: IX49_14900.
Step 7: 3-(Imidazol-4-yl)-2-oxopropyl phosphate <=> L-Histidinol phosphate. L-Histidinol phosphate + 2-Oxoglutarate <=> 3-(Imidazol-4-yl)-2-oxopropyl phosphate + L-Glutamate (R03243, EC 2.6.1.9). Catalysed by histidinol-phosphate aminotransferase: IX49_14905.
Step 8: L-Histidinol phosphate <=> L-Histidinol. L-Histidinol phosphate + H2O <=> L-Histidinol + Orthophosphate (R03013, EC 3.1.3.15). Catalysed by imidazoleglycerol-phosphate dehydratase / histidinol-phosphatase: IX49_14900.
Step 9: L-Histidinol <=> L-Histidinal. L-Histidinol + NAD+ <=> L-Histidinal + NADH + H+ (R03012, EC 1.1.1.23). Catalysed by histidinol dehydrogenase: IX49_14910.
Step 10: L-Histidinal <=> L-Histidine. L-Histidinal + H2O + NAD+ <=> L-Histidine + NADH + H+ (R01163, EC 1.1.1.23). Catalysed by histidinol dehydrogenase: IX49_14910.

Reaction sequence 7:
Step 1: alpha-D-Glucose <=> alpha-D-Glucose 6-phosphate. Polyphosphate + alpha-D-Glucose <=> Polyphosphate + alpha-D-Glucose 6-phosphate (R02189, EC 2.7.1.63). Catalysed by polyphosphate glucokinase: IX49_11340.
Step 2: alpha-D-Glucose 6-phosphate <=> D-Fructose 6-phosphate (R13199, EC 5.3.1.9). Catalysed by glucose-6-phosphate isomerase: pgi (IX49_05270).
Step 3: D-Fructose 6-phosphate <=> D-Fructose 1,6-bisphosphate. ATP + D-Fructose 6-phosphate <=> ADP + D-Fructose 1,6-bisphosphate (R00756, EC 2.7.1.11). Catalysed by 6-phosphofructokinase 1: IX49_13055.
Step 4: D-Fructose 1,6-bisphosphate <=> Glycerone phosphate + D-Glyceraldehyde 3-phosphate (R01068, EC 4.1.2.13). Catalysed by fructose-bisphosphate aldolase, class II: IX49_02995.
Step 5: Glycerone phosphate <=> D-Glyceraldehyde 3-phosphate. D-Glyceraldehyde 3-phosphate <=> Glycerone phosphate (R01015, EC 5.3.1.1). Catalysed by triosephosphate isomerase (TIM): IX49_11615.
Step 6: D-Glyceraldehyde 3-phosphate <=> 3-Phospho-D-glyceroyl phosphate. D-Glyceraldehyde 3-phosphate + Orthophosphate + NAD+ <=> 3-Phospho-D-glyceroyl phosphate + NADH + H+ (R01061, EC 1.2.1.12). Catalysed by glyceraldehyde 3-phosphate dehydrogenase (phosphorylating): IX49_02690, IX49_13060, IX49_16750.
Step 7: 3-Phospho-D-glyceroyl phosphate <=> 3-Phospho-D-glycerate. ATP + 3-Phospho-D-glycerate <=> ADP + 3-Phospho-D-glyceroyl phosphate (R01512, EC 2.7.2.3). Catalysed by phosphoglycerate kinase: pgk (IX49_06600).
Step 8: 3-Phospho-D-glycerate <=> 2-Phospho-D-glycerate. 2-Phospho-D-glycerate <=> 3-Phospho-D-glycerate (R01518, EC 5.4.2.12). Catalysed by 2,3-bisphosphoglycerate-independent phosphoglycerate mutase: IX49_02835.
Step 9: 2-Phospho-D-glycerate <=> Phosphoenolpyruvate. 2-Phospho-D-glycerate <=> Phosphoenolpyruvate + H2O (R00658, EC 4.2.1.11). Catalysed by enolase 1/2/3: eno (IX49_10810).
Step 10: Phosphoenolpyruvate <=> Pyruvate. ATP + Pyruvate <=> ADP + Phosphoenolpyruvate (R00200, EC 2.7.1.40). Catalysed by pyruvate kinase: IX49_06170.

Reaction sequence 8:
Step 1: L-Aspartate <=> 4-Phospho-L-aspartate. ATP + L-Aspartate <=> ADP + 4-Phospho-L-aspartate (R00480, EC 2.7.2.4). Catalysed by aspartate kinase: IX49_08620; bifunctional aspartokinase / homoserine dehydrogenase 1: IX49_09745, IX49_12065.
Step 2: 4-Phospho-L-aspartate <=> L-Aspartate 4-semialdehyde. L-Aspartate 4-semialdehyde + Orthophosphate + NADP+ <=> 4-Phospho-L-aspartate + NADPH + H+ (R02291, EC 1.2.1.11). Catalysed by aspartate-semialdehyde dehydrogenase: IX49_05780.
Step 3: L-Aspartate 4-semialdehyde <=> (2S,4S)-4-Hydroxy-2,3,4,5-tetrahydrodipicolinate. L-Aspartate 4-semialdehyde + Pyruvate <=> (2S,4S)-4-Hydroxy-2,3,4,5-tetrahydrodipicolinate + H2O (R10147, EC 4.3.3.7). Catalysed by 4-hydroxy-tetrahydrodipicolinate synthase: IX49_16660.
Step 4: (2S,4S)-4-Hydroxy-2,3,4,5-tetrahydrodipicolinate <=> 2,3,4,5-Tetrahydrodipicolinate. 2,3,4,5-Tetrahydrodipicolinate + NAD+ + H2O <=> (2S,4S)-4-Hydroxy-2,3,4,5-tetrahydrodipicolinate + NADH + H+ (R04198, EC 1.17.1.8). Catalysed by 4-hydroxy-tetrahydrodipicolinate reductase: IX49_00920. Alternatively: 2,3,4,5-Tetrahydrodipicolinate + NADP+ + H2O <=> (2S,4S)-4-Hydroxy-2,3,4,5-tetrahydrodipicolinate + NADPH + H+ (R04199, EC 1.17.1.8). Catalysed by 4-hydroxy-tetrahydrodipicolinate reductase: IX49_00920.
Step 5: 2,3,4,5-Tetrahydrodipicolinate <=> LL-2,6-Diaminoheptanedioate. LL-2,6-Diaminoheptanedioate + 2-Oxoglutarate <=> 2,3,4,5-Tetrahydrodipicolinate + L-Glutamate + H2O (R07613, EC 2.6.1.83). Catalysed by LL-diaminopimelate aminotransferase: IX49_09840.
Step 6: LL-2,6-Diaminoheptanedioate <=> meso-2,6-Diaminoheptanedioate (R02735, EC 5.1.1.7). Catalysed by diaminopimelate epimerase: IX49_16740.
Step 7: meso-2,6-Diaminoheptanedioate <=> L-Lysine. meso-2,6-Diaminoheptanedioate <=> L-Lysine + CO2 (R00451, EC 4.1.1.20). Catalysed by diaminopimelate decarboxylase: IX49_00185.

Reaction sequence 9:
Step 1: ADP <=> dADP. dADP + Thioredoxin disulfide + H2O <=> Thioredoxin + ADP (R02017, EC 1.17.4.1). Catalysed by ribonucleoside-diphosphate reductase alpha chain: IX49_08185; ribonucleoside-diphosphate reductase beta chain: IX49_08190.
Step 2: dADP <=> dATP. ATP + dADP <=> ADP + dATP (R01137, EC 2.7.4.6). Catalysed by nucleoside-diphosphate kinase: IX49_00990.
Step 3: New starting compound: GDP <=> dGDP. dGDP + Thioredoxin disulfide + H2O <=> GDP + Thioredoxin (R02019, EC 1.17.4.1). Catalysed by ribonucleoside-diphosphate reductase alpha chain: IX49_08185; ribonucleoside-diphosphate reductase beta chain: IX49_08190.
Step 4: dGDP <=> dGTP. ATP + dGDP <=> ADP + dGTP (R01857, EC 2.7.4.6). Catalysed by nucleoside-diphosphate kinase: IX49_00990.
Step 5: New starting compound: CDP <=> dCDP. dCDP + Thioredoxin disulfide + H2O <=> Thioredoxin + CDP (R02024, EC 1.17.4.1). Catalysed by ribonucleoside-diphosphate reductase alpha chain: IX49_08185; ribonucleoside-diphosphate reductase beta chain: IX49_08190.
Step 6: dCDP <=> dCTP. ATP + dCDP <=> ADP + dCTP (R02326, EC 2.7.4.6). Catalysed by nucleoside-diphosphate kinase: IX49_00990.
Step 7: New starting compound: UDP <=> dUDP. dUDP + Thioredoxin disulfide + H2O <=> Thioredoxin + UDP (R02018, EC 1.17.4.1). Catalysed by ribonucleoside-diphosphate reductase alpha chain: IX49_08185; ribonucleoside-diphosphate reductase beta chain: IX49_08190.
Step 8: dUDP <=> dUTP. ATP + dUDP <=> ADP + dUTP (R02331, EC 2.7.4.6). Catalysed by nucleoside-diphosphate kinase: IX49_00990.

Reaction sequence 10:
Step 1: Oxaloacetate <=> Phosphoenolpyruvate. ATP + Oxaloacetate <=> ADP + Phosphoenolpyruvate + CO2 (R00341, EC 4.1.1.49). Catalysed by phosphoenolpyruvate carboxykinase (ATP): IX49_04360.
Step 2: Phosphoenolpyruvate <=> 2-Phospho-D-glycerate. Reaction R00658 (eno), as in step 9 of reaction sequence 7.
Step 3: 2-Phospho-D-glycerate <=> 3-Phospho-D-glycerate. Reaction R01518 (IX49_02835), as in step 8 of reaction sequence 7.
Step 4: 3-Phospho-D-glycerate <=> 3-Phospho-D-glyceroyl phosphate. Reaction R01512 (pgk), as in step 7 of reaction sequence 7.
Step 5: 3-Phospho-D-glyceroyl phosphate <=> D-Glyceraldehyde 3-phosphate. Reaction R01061 (IX49_02690, IX49_13060, IX49_16750), as in step 6 of reaction sequence 7.
Step 6: D-Glyceraldehyde 3-phosphate <=> Glycerone phosphate. Reaction R01015 (IX49_11615), as in step 5 of reaction sequence 7.
Step 7: Glycerone phosphate + D-Glyceraldehyde 3-phosphate <=> D-Fructose 1,6-bisphosphate. Reaction R01068 (IX49_02995), as in step 4 of reaction sequence 7.
Step 8: D-Fructose 1,6-bisphosphate <=> D-Fructose 6-phosphate. D-Fructose 1,6-bisphosphate + H2O <=> D-Fructose 6-phosphate + Orthophosphate (R00762, EC 3.1.3.11). Catalysed by fructose-1,6-bisphosphatase I: IX49_08610.

The pathway described above: Metabolic pathways - Cellulophaga lytica HI1
KEGG pathway clh01100
Class: Pathway map
